Generated by homology with MetaCyc database (JunGeng/Microbiota-D3): L-lysine biosynthesis II
Organism: Akkermansia muciniphila
6 reactions and 6 genes.

reaction | equation | compartment | EC | gene rule | PMID
4-hydroxy-tetrahydrodipicolinate synthase | L-aspartate 4-semialdehyde + pyruvate -> (2S,4S)-4-hydroxy-2,3,4,5-tetrahydrodipicolinate + H+ + H2O | system | 4.3.3.7 | WP_012419316.1 | 20503968
4-hydroxy-tetrahydrodipicolinate reductase | (2S,4S)-4-hydroxy-2,3,4,5-tetrahydrodipicolinate + NADH-P-OR-NOP + H+ -> (S)-2,3,4,5-tetrahydrodipicolinate + NAD(P)+ + H2O | system | 1.17.1.8 | dapB | 4378965
diaminopimelate epimerase | L,L-diaminopimelate <-> meso-diaminopimelate | system | 5.1.1.7 | WP_123038947.1 | -
diaminopimelate decarboxylase | meso-diaminopimelate + H+ -> CO2 + L-lysine | system | 4.1.1.20 | WP_012419772.1 | -
aspartate kinase;aspartokinase | ATP + L-aspartate -> ADP + L-aspartyl-4-phosphate | system | 2.7.2.4 | GOZ73_RS10845 | -
aspartate semialdehyde dehydrogenase;aspartate-beta-semialdehyde dehydrogenase;aspartate-semialdehyde dehydrogenase | L-aspartate 4-semialdehyde + NADP+ + phosphate <-> L-aspartyl-4-phosphate + NADPH + H+ | system | 1.2.1.11 | WP_012420305.1 | -